One subsystem of Clostridium difficile 630 (csbl/Jenior_CdifficileGENRE_2021), a genome-scale metabolic model of Clostridioides difficile 630: 4 reactions and 4 genes.
The model file names no subsystems; reactions are grouped by the subsystem or pathway that their identifiers have in BiGG, VMH, KEGG or MetaCyc, so a group may be only a fragment of its pathway.

1. glutamate racemase, EC 5.1.1.3
   L-Glutamate <=> D-Glutamate  (cytosol)
   Genes: 272563.8.peg.3732 or 272563.8.peg.2715

2. D-glutamate hydro-lyase (cyclizing; 5-oxo-D-proline-forming), EC 4.2.1.48
   D-Glutamate <=> H2O + 5-Oxo-D-proline  (cytosol)
   Genes: 272563.8.peg.1927

3. UDP-N-acetylmuramoyl-L-alanine:D-glutamate ligase(ADP-forming), EC 6.3.2.9
   ATP + D-Glutamate + UDP-N-acetylmuramoyl-L-alanine => ADP + Phosphate + H+ + UDP-N-acetylmuramoyl-L-alanyl-D-glutamate  (cytosol)
   Genes: 272563.8.peg.2777

4. UDP-N-acetylmuramate:L-alanine ligase (ADP-forming), EC 6.3.2.8
   ATP + L-Alanine + UDP-MurNAc => ADP + Phosphate + H+ + UDP-N-acetylmuramoyl-L-alanine  (cytosol)

Subsystem: D-Glutamine and D-glutamate metabolism